Nucleotide excision repair - Bacillus sp. RZ2MS9
KEGG pathway bacr03420
Organism: Bacillus sp. RZ2MS9 (Prokaryotes > Bacteria > Bacilli > Bacillus)
The steps and any description are KEGG's general ones. This genome's genes are matched to them by orthology.
Only part of this genome's gene assignments is listed here.
Class: Genetic Information Processing > Replication and repair

Genes
* polA (BHV55_22910): DNA polymerase I [K02335; EC 2.7.7.7]
* uvrB (BHV55_25675): excinuclease ABC subunit B [K03702]
